One subsystem of GCA_900200035.1 (dienerlab/2026_strain_course), a genome-scale metabolic model of an organism or community that the file does not name: 6 reactions and 17 genes.

- 2-Oxoglutarate + beta-Alanine ⇌ L-Glutamate + 3-Oxopropanoate in the cytosol. beta-alanine:2-oxoglutarate aminotransferase (EC 2.6.1.19), encoded by FZTC01000015_1_513 or FZTC01000019_1_286 or FZTC01000034_1_237 or FZTC01000052_1_95. KEGG R00908; MetaNetX MNXR95862.
- 2-Oxoglutarate + GABA ⇌ L-Glutamate + 4-Oxobutanoate in the cytosol. 4-Aminobutanoate:2-oxoglutarate aminotransferase (EC 2.6.1.19), encoded by FZTC01000015_1_513 or FZTC01000019_1_286 or FZTC01000034_1_237 or FZTC01000052_1_95. KEGG R01648; MetaNetX MNXR95186.
- H2O + NAD + 4-Oxobutanoate → 2 H+ + NADH + Succinate in the cytosol. Succinate-semialdehyde:NAD+ oxidoreductase (EC 1.2.1.24), encoded by FZTC01000012_1_65 or FZTC01000014_1_61 or FZTC01000014_1_76 or FZTC01000015_1_42 or FZTC01000015_1_516 or FZTC01000017_1_115 or FZTC01000019_1_121 or FZTC01000019_1_164 or FZTC01000019_1_171 or FZTC01000019_1_464 or FZTC01000019_1_53. KEGG R00713; MetaNetX MNXR104540.
- H2O + NADP + 4-Oxobutanoate → 2 H+ + NADPH + Succinate in the cytosol. Succinate-semialdehyde:NADP+ oxidoreductase (EC 1.2.1.79), encoded by FZTC01000010_1_132 or FZTC01000010_1_88 or FZTC01000012_1_65 or FZTC01000014_1_61 or FZTC01000014_1_76 or FZTC01000015_1_42 or FZTC01000015_1_516 or FZTC01000017_1_115 or FZTC01000019_1_121 or FZTC01000019_1_164 or FZTC01000019_1_171 or FZTC01000019_1_464 or FZTC01000019_1_53. KEGG R00714; MetaNetX MNXR104541.
- H+ + NADPH + 4-Oxobutanoate → NADP + 4-Hydroxybutanoate in the cytosol. 4-hydroxybutanoate:NADP+ oxidoreductase (EC 1.2.1.16), encoded by FZTC01000012_1_65 or FZTC01000014_1_61 or FZTC01000014_1_76 or FZTC01000015_1_42 or FZTC01000015_1_516 or FZTC01000017_1_115 or FZTC01000019_1_121 or FZTC01000019_1_164 or FZTC01000019_1_171 or FZTC01000019_1_464 or FZTC01000019_1_53.
- H+ + NADH + 4-Oxobutanoate ⇌ NAD + 4-Hydroxybutanoate in the cytosol. 4-Hydroxybutanoate:NAD+ oxidoreductase (EC 1.2.1.16), encoded by FZTC01000012_1_65 or FZTC01000014_1_61 or FZTC01000014_1_76 or FZTC01000015_1_42 or FZTC01000015_1_516 or FZTC01000017_1_115 or FZTC01000019_1_121 or FZTC01000019_1_164 or FZTC01000019_1_171 or FZTC01000019_1_464 or FZTC01000019_1_53.

Subsystem: 4-aminobutanoate degradation III